# Cardiolipin Biosynthesis CL(i-12:0/18:2(9Z,11Z)/a-17:0/i-17:0)[rac] (PW625103)

Organism: Rattus norvegicus
Category: Metabolic
Propagated by homology from PW359355

## Summary
Cardiolipin (CL) is an important component of the inner mitochondrial membrane where it constitutes about 20% of the total lipid composition. It is essential for the optimal function of numerous enzymes that are involved in mitochondrial energy metabolism (Wikipedia). Cardiolipin biosynthesis occurs mainly in the mitochondria, but there also exists an alternative synthesis route for CDP-diacylglycerol that takes place in the endoplasmic reticulum. This second route may supplement this pathway. All membrane-localized enzymes are coloured dark green in the image. First, dihydroxyacetone phosphate (or glycerone phosphate) from glycolysis is used by the cytosolic enzyme glycerol-3-phosphate dehydrogenase [NAD(+)] to synthesize sn-glycerol 3-phosphate. Second, the mitochondrial outer membrane enzyme glycerol-3-phosphate acyltransferase esterifies an acyl-group to the sn-1 position of sn-glycerol 3-phosphate to form 1-acyl-sn-glycerol 3-phosphate (lysophosphatidic acid or LPA). Third, the enzyme 1-acyl-sn-glycerol-3-phosphate acyltransferase converts LPA into phosphatidic acid (PA or 1,2-diacyl-sn-glycerol 3-phosphate) by esterifying an acyl-group to the sn-2 position of the glycerol backbone. PA is then transferred to the inner mitochondrial membrane to continue cardiolipin synthesis. Fourth, magnesium-dependent phosphatidate cytidylyltransferase catalyzes the conversion of PA into CDP-diacylglycerol. Fifth, CDP-diacylglycerol--glycerol-3-phosphate 3-phosphatidyltransferase synthesizes phosphatidylglycerophosphate (PGP). Sixth, phosphatidylglycerophosphatase and protein-tyrosine phosphatase dephosphorylates PGP to form phosphatidylglycerol (PG). Last, cardiolipin synthase catalyzes the synthesis of cardiolipin by transferring a phosphatidyl group from a second CDP-diacylglycerol to PG. It requires a divalent metal cation cofactor.

## Proteins
Glycerol-3-phosphate dehydrogenase [NAD(+)], cytoplasmic (Gpd1, Q5I0F4); Phosphatidate cytidylyltransferase 2 (Cds2, Q91XU8); Phosphatidylglycerophosphatase and protein-tyrosine phosphatase 1 (Ptpmt1, P0C089); Glycerol-3-phosphate acyltransferase; 1-Acyl-sn-glycerol-3-phosphate acyltransferase epsilon; CDP-diacylglycerol--glycerol-3-phosphate 3-phosphatidyltransferase, mitochondrial; Cardiolipin synthase

## Genes in the diagram
Gpd1l, Gpat2, Agpat3, Pgs1, Crls1

## Metabolites
(9Z,11Z)-Octadecadienoyl-CoA; CDP-DG(a-17:0/i-17:0); CDP-DG(i-12:0/18:2(9Z,11Z)); Coenzyme A; Cytidine monophosphate; Cytidine triphosphate; Dihydroxyacetone phosphate; Glycerol 3-phosphate; Hydrogen Ion; Isododecanoyl-CoA; LysoPA(i-12:0/0:0); NAD; NADH; PA(i-12:0/18:2(9Z,11Z)); PG(16:0/16:0); PGP(i-12:0/18:2(9Z,11Z)); Phosphate; Pyrophosphate; Water

## Reactions among these elements
1. Dihydroxyacetone phosphate + NADH => Glycerol 3-phosphate + NAD; enzyme: Glycerol-3-phosphate dehydrogenase [NAD(+)], cytoplasmic
2. Isododecanoyl-CoA + Glycerol 3-phosphate => Coenzyme A + LysoPA(i-12:0/0:0); enzyme: Glycerol-3-phosphate acyltransferase
3. LysoPA(i-12:0/0:0) + (9Z,11Z)-Octadecadienoyl-CoA => PA(i-12:0/18:2(9Z,11Z)) + Coenzyme A; enzyme: 1-Acyl-sn-glycerol-3-phosphate acyltransferase epsilon
4. Cytidine triphosphate + PA(i-12:0/18:2(9Z,11Z)) => Pyrophosphate + CDP-DG(i-12:0/18:2(9Z,11Z)); enzyme: Phosphatidate cytidylyltransferase 2
5. CDP-DG(i-12:0/18:2(9Z,11Z)) + Glycerol 3-phosphate => PGP(i-12:0/18:2(9Z,11Z)) + Cytidine monophosphate; enzyme: CDP-diacylglycerol--glycerol-3-phosphate 3-phosphatidyltransferase, mitochondrial